One subsystem of iPN730 (itsamit/Lachancea-kluyveri), a genome-scale metabolic model of an organism or community that the file does not name: 8 reactions and 13 genes.
The model file names no subsystems; reactions are grouped by the subsystem or pathway that their identifiers have in BiGG, VMH, KEGG or MetaCyc, so a group may be only a fragment of its pathway.

reaction | equation | compartment | EC | gene rule | PMID
malate dehydrogenase mitochondrial | L_Malate + NAD <-> H plus + NADH + Oxaloacetate | mitochondria | 1.1.1.299, 1.1.1.37 | PCCGCIGL_06646 | -
citrate synthase | Acetyl_CoA + H2O + Oxaloacetate -> Citrate + CoA + H plus | mitochondria | 2.3.3.1, 2.3.3.16, 2.3.3.3 | PCCGCIGL_03073 or PCCGCIGL_00911 | -
malate dehydrogenase peroxisomal | L_Malate + NAD <-> H plus + NADH + Oxaloacetate | peroxisome | 1.1.1.299, 1.1.1.37 | PCCGCIGL_03808 | -
Isocitrate dehydrogenase NAD | Isocitrate + NAD -> 2_Oxoglutarate + CO2 + NADH | mitochondria | 1.1.1.286, 1.1.1.41 | PCCGCIGL_03991 or PCCGCIGL_05700 | -
oxoglutarate dehydrogenase (dihydrolipoamide S-succinyltransferase) | CoA + S_Succinyldihydrolipoamide -> Dihydrolipoamide + Succinyl_CoA | mitochondria | 2.3.1.61 | PCCGCIGL_07634 or PCCGCIGL_00862 or PCCGCIGL_04055 | -
Succinate:CoA ligase (ADP-forming) | ATP + CoA + Succinate <-> ADP + Phosphate + Succinyl_CoA | mitochondria | 6.2.1.5 | PCCGCIGL_05706 or PCCGCIGL_06863 | -
malate dehydrogenase | L_Malate + NAD <-> H plus + NADH + Oxaloacetate | cytosol | 1.1.1.299, 1.1.1.37 | PCCGCIGL_02438 | -
pyruvate carboxylase | ATP + H2CO3 + Pyruvate -> ADP + H plus + Oxaloacetate + Phosphate | cytosol | 6.4.1.1 | PCCGCIGL_00435 | -

Genes: PCCGCIGL_06646, PCCGCIGL_03808, PCCGCIGL_03991, PCCGCIGL_05700, PCCGCIGL_07634, PCCGCIGL_00862, PCCGCIGL_04055, PCCGCIGL_02438, PCCGCIGL_03073, PCCGCIGL_00911, PCCGCIGL_00435, PCCGCIGL_05706, PCCGCIGL_06863

Subsystem: Citrate cycle (TCA cycle)